Cysteine Metabolism in an organism or community that the file does not name
Subsystem of gaz_fluxes_update (AzizBenA/iABA974_SoF1_GEM), a genome-scale metabolic model of an organism or community that the file does not name. It holds 17 reactions and 30 genes.
The model file names no subsystems; reactions are grouped by the subsystem or pathway that their identifiers have in BiGG, VMH, KEGG or MetaCyc, so a group may be only a fragment of its pathway.

reaction | equation | compartment | EC | gene rule | PMID
3-sulfino-alanine transaminase (irreversible) | 3-Sulfino-L-alanine + 2-Oxoglutarate + H+ <=> 3-Sulfinopyruvate + L-Glutamate | cytosol | 2.6.1.1 | AAFOLC_04000 | -
Alanyl aminopeptidase (cys-gly) | Cys Gly + H2O => L-Cysteine + Glycine | cytosol | 3.4.11.1, 3.4.11.2, 3.4.11.23, 3.4.13.-, 3.4.13.18 | AAFOLC_00045 or AAFOLC_04550 or AAFOLC_06230 or AAFOLC_18495 or AAFOLC_20325 | -
Cysteine Desulfhydrase | L-Cysteine + H2O => Hydrogen sulfide + Ammonium + Pyruvate | cytosol | 4.4.1.1, 4.4.1.28, 4.4.1.8 | AAFOLC_10540 or AAFOLC_12980 | -
Cysteine synthase | O-Acetyl-L-serine + Hydrogen sulfide => Acetate + L-Cysteine + H+ | cytosol | 2.5.1.47, 2.5.1.65 | AAFOLC_13125 or AAFOLC_15335 or AAFOLC_19155 or AAFOLC_21315 | -
Cysteine desulfurase | L-Cysteine <=> L-Alanine + Sulfur | cytosol | - | AAFOLC_04550 | -
Cysteine transaminase | 2-Oxoglutarate + L-Cysteine => L-Glutamate + Mercaptopyruvate | cytosol | 2.6.1.1, 2.6.1.3 | AAFOLC_04000 or AAFOLC_05700 or AAFOLC_09940 | -
3-mercaptopyruvate sulfurtransferase | Hydrogen cyanide + Mercaptopyruvate => H+ + Pyruvate + Thiocyanate | cytosol | 2.8.1.2 | AAFOLC_13120 | -
ASPA2 | 3-Sulfino-L-alanine + 2-Oxoglutarate + H+ => 3-Sulfinopyruvate + L-Glutamate | cytosol | - | AAFOLC_09940 | -
D-cysteine desulfhydrase | D-Cysteine + H2O => Hydrogen sulfide + Ammonium + Pyruvate | cytosol | 4.4.1.15 | AAFOLC_10540 | -
Sulfate adenyltransferase | ATP + GTP + H2O + Sulfate => Adenosine 5'-phosphosulfate + GDP + Phosphate + Diphosphate | cytosol | 2.7.7.4 | AAFOLC_15410 | -
Adenylyl-sulfate kinase | Adenosine 5'-phosphosulfate + ATP => ADP + H+ + 3'-Phosphoadenylyl sulfate | cytosol | 2.7.1.25 | AAFOLC_15410 and AAFOLC_15415 | -
Phosphoadenylyl-sulfate reductase (thioredoxin) | 3'-Phosphoadenylyl sulfate + Reduced thioredoxin => 2 H+ + Adenosine 3',5'-bisphosphate + Sulfite + Oxidized thioredoxin | cytosol | 1.8.4.8 | AAFOLC_06860 or AAFOLC_11570 or AAFOLC_18240 or (AAFOLC_05110 and AAFOLC_11570) or (AAFOLC_06860 and AAFOLC_11570) or (AAFOLC_11570 and AAFOLC_18240) | -
3',5'-bisphosphate nucleotidase | H2O + Adenosine 3',5'-bisphosphate => AMP + Phosphate | cytosol | 3.1.3.7, 3.1.3.97 | AAFOLC_10915 or AAFOLC_15300 | -
Sulfite reductase (NADPH2) | 5 H+ + 3 NADPH + Sulfite => 3 H2O + Hydrogen sulfide + 3 NADP+ | cytosol | 1.8.1.2 | AAFOLC_11580 or AAFOLC_19580 or (AAFOLC_01960 and AAFOLC_11580) | -
Phosphoadenylyl-sulfate reductase (glutaredoxin) | Glutaredoxin (reduced) + 3'-Phosphoadenylyl sulfate => Glutaredoxin (oxidized) + 2 H+ + Adenosine 3',5'-bisphosphate + Sulfite | cytosol | 1.8.4.8 | AAFOLC_11570 or AAFOLC_14475 or (AAFOLC_06580 and AAFOLC_11570) | -
Serine O-acetyltransferase | Acetyl-CoA + L-Serine <=> O-Acetyl-L-serine + CoA | cytosol | 2.3.1.30 | AAFOLC_06690 or AAFOLC_10840 | -
Cysteine synthase  Thiosulfate | O-Acetyl-L-serine + Reduced thioredoxin + Thiosulfate => Acetate + L-Cysteine + H+ + Sulfite + Oxidized thioredoxin | cytosol | 2.5.1.47, 2.5.1.49, 4.2.99.8 | - | -

Genes: AAFOLC_04000, AAFOLC_15410, AAFOLC_15415, AAFOLC_00045, AAFOLC_04550, AAFOLC_06230, AAFOLC_18495, AAFOLC_20325, AAFOLC_09940, AAFOLC_10915, AAFOLC_15300, AAFOLC_10540, AAFOLC_12980, AAFOLC_13125, AAFOLC_15335, AAFOLC_19155, AAFOLC_21315, AAFOLC_05700, AAFOLC_13120, AAFOLC_06860, AAFOLC_11570, AAFOLC_18240, AAFOLC_05110, AAFOLC_14475, AAFOLC_06580, AAFOLC_06690, AAFOLC_10840, AAFOLC_11580, AAFOLC_19580, AAFOLC_01960